One subsystem of Path2Models BMID000000142369, a genome-scale metabolic model of Mycobacterium bovis BCG str. Korea 1168P: 3 reactions and 4 genes.
The model assigns no subsystems; reactions are grouped by the KEGG pathway of their KEGG reaction, so a group may be only a fragment of its pathway. Arrows are two-way because the pipeline did not curate directions.

reaction | equation | compartment | EC | gene rule | PMID
R02601 | H2O + 2-Hydroxy-2,4-pentadienoate <=> 4-hydroxy-2-oxopentanoate | intracellular | 4.2.1.-, 4.2.1.80 | K60_036740 | -
4-hydroxy-2-oxopentanoate pyruvate-lyase (acetaldehyde-forming) | pyruvate + acetaldehyde <=> 4-hydroxy-2-oxopentanoate | intracellular | 4.1.3.39 | K60_036050 or K60_036720 | -
acetaldehyde:NAD+ oxidoreductase (CoA-acetylating) | H(+) + NADH(2-) + acetyl-CoA(4-) <=> CoA + acetaldehyde + NAD(+) | intracellular | 1.2.1.10 | K60_036730 | -

Subsystem: Dioxin degradation